Glycerophospholipid metabolism in an organism or community that the file does not name
Subsystem of SRR9220606.asm1 (Gibbons-Lab/2021_microbiome_course_data), a genome-scale metabolic model of an organism or community that the file does not name. It holds 162 reactions and 27 genes.
The model file names no subsystems; reactions are grouped by the subsystem or pathway that their identifiers have in BiGG, VMH, KEGG or MetaCyc, so a group may be only a fragment of its pathway.

- 2-Acyl-sn-glycero-3-phosphoglycerol (n-C16:1) + Cis-hexadec-9-enoyl-[acyl-carrier protein] (n-C16:1) => Acyl carrier protein + Phosphatidylglycerol (dihexadec-9-enoyl, n-C16:1) in the cytosol. 2 acyl acyl carrier protein glycerophospho glycerol acyltransferase  n C160, encoded by k141_601_65.
- 2-Acyl-sn-glycero-3-phosphoethanolamine (n-C16:1) + Cis-hexadec-9-enoyl-[acyl-carrier protein] (n-C16:1) => Acyl carrier protein + Phosphatidylethanolamine (dihexadec-9enoyl, n-C16:1) in the cytosol. 2 acyl acyl carrier protein glycerophospho glycerol acyltransferase  n C160, encoded by k141_601_65.
- 2-Acyl-sn-glycero-3-phosphoethanolamine (n-C14:0) + ATP + Tetradecanoate (n-C14:0) => AMP + Phosphatidylethanolamine (ditetradecanoyl, n-C14:0) + Diphosphate in the cytosol. 2-acyl-glycerophospho-ethanolamine acyltransferase (n-C14:0), encoded by k141_601_64.
- 2-Acyl-sn-glycero-3-phosphoethanolamine (n-C16:0) + ATP + Hexadecanoate (n-C16:0) => AMP + Phosphatidylethanolamine (dihexadecanoyl, n-C16:0) + Diphosphate in the cytosol. 2-acyl-glycerophospho-ethanolamine acyltransferase (n-C16:0) (EC 2.3.1.40), encoded by k141_601_64.
- 2-Acyl-sn-glycero-3-phosphoethanolamine (n-C18:0) + ATP + Octadecanoate (n-C18:0) => AMP + Phosphatidylethanolamine (dioctadecanoyl, n-C18:0) + Diphosphate in the cytosol. 2-acyl-glycerophospho-ethanolamine acyltransferase (n-C18:0) (EC 2.3.1.40), encoded by k141_601_64.
- 2-Acyl-sn-glycero-3-phosphoethanolamine (n-C18:1) + ATP + Octadecenoate (n-C18:1) => AMP + Phosphatidylethanolamine (dioctadec-11-enoyl, n-C18:1) + Diphosphate in the cytosol. 2-acyl-glycerophospho-ethanolamine acyltransferase (n-C18:1), encoded by k141_601_64.
- 2-Acyl-sn-glycero-3-phosphoglycerol (n-C14:0) + ATP + Tetradecanoate (n-C14:0) => AMP + Phosphatidylglycerol (ditetradecanoyl, n-C14:0) + Diphosphate in the cytosol. 2-acyl-glycerophospho-glycerol acyltransferase (n-C14:0), encoded by k141_601_64.
- 2-Acyl-sn-glycero-3-phosphoglycerol (n-C16:0) + ATP + Hexadecanoate (n-C16:0) => AMP + Phosphatidylglycerol (dihexadecanoyl, n-C16:0) + Diphosphate in the cytosol. 2-acyl-glycerophospho-glycerol acyltransferase (n-C16:0), encoded by k141_601_64.
- 2 Phosphatidylglycerol (dihexadecanoyl, n-C16:0) <=> Cardiolipin (tetrahexadecanoyl, n-C16:0) + Glycerol in the cytosol. Cardiolipin synthase (n-C16:0), encoded by k141_1001_3 or k141_449_53.
- 2-Acyl-sn-glycero-3-phosphoglycerol (n-C18:0) + ATP + Octadecanoate (n-C18:0) => AMP + Phosphatidylglycerol (dioctadecanoyl, n-C18:0) + Diphosphate in the cytosol. 2-acyl-glycerophospho-glycerol acyltransferase (n-C18:0), encoded by k141_601_64.
- 2-Acyl-sn-glycero-3-phosphoglycerol (n-C18:1) + ATP + Octadecenoate (n-C18:1) => AMP + Phosphatidylglycerol (dioctadec-11-enoyl, n-C18:1) + Diphosphate in the cytosol. 2-acyl-glycerophospho-glycerol acyltransferase (n-C18:1), encoded by k141_601_64.
- Dodecanoyl-ACP (n-C12:0ACP) + H+ + Phosphate => Acyl carrier protein + Dodecanoly-phosphate (n-C12:0) in the cytosol. Acyl-(acyl carrier protein):phosphate acyltransferase (C12:0), encoded by k141_814_69 or (k141_814_69 and k141_814_73).
- Dodecanoly-phosphate (n-C12:0) + Glycerol 3-phosphate => 1-dodecanoyl-sn-glycerol 3-phosphate + H+ + Phosphate in the cytosol. Acyl-phosphate:glycerol-3-phosphate acyltransferase (C12:0), encoded by k141_1067_31.
- 1-dodecanoyl-sn-glycerol 3-phosphate + Dodecanoyl-ACP (n-C12:0ACP) => Acyl carrier protein + 1,2-didodecanoyl-sn-glycerol 3-phosphate in the cytosol. 1-tetradecanoyl-sn-glycerol 3-phosphate O-acyltransferase (n-C12:0) (EC 2.3.1.51), encoded by k141_249_27 or k141_534_13.
- CTP + H+ + 1,2-didodecanoyl-sn-glycerol 3-phosphate => CDP-1,2-didodecanoylglycerol + Diphosphate in the cytosol. CDP-diacylglycerol synthetase (n-C12:0) (EC 2.7.7.41), encoded by k141_345_26.
- CDP-1,2-didodecanoylglycerol + H2O => CMP + 2 H+ + 1,2-didodecanoyl-sn-glycerol 3-phosphate in the cytosol. CDP-Diacylglycerol pyrophostatase (n-C12:0) (EC 3.6.1.26), encoded by k141_247_38.
- H2O + 1,2-didodecanoyl-sn-glycerol 3-phosphate => 1,2-Diacyl-sn-glycerol (didodecanoyl, n-C12:0) + Phosphate in the cytosol. Phosphatidate phosphatase (n-C12:0), encoded by k141_449_89.
- 1,2-Diacyl-sn-glycerol (didodecanoyl, n-C12:0) + ATP => ADP + H+ + 1,2-didodecanoyl-sn-glycerol 3-phosphate in the cytosol. Diacylglycerol kinase (n-C12:0), encoded by k141_770_2.
- CDP-1,2-didodecanoylglycerol + Glycerol 3-phosphate => CMP + H+ + Phosphatidylglycerophosphate (didodecanoyl, n-C12:0) in the cytosol. Phosphatidylglycerol synthase (n-C12:0) (EC 2.7.8.5), encoded by k141_949_502.
- H2O + Phosphatidylglycerophosphate (didodecanoyl, n-C12:0) => Phosphatidylglycerol (didodecanoyl, n-C12:0) + Phosphate in the cytosol. Phosphatidylglycerol phosphate phosphatase (n-C14:0) (EC 3.1.3.27), encoded by k141_449_89.
- CDP-1,2-didodecanoylglycerol + L-Serine => CMP + H+ + Phosphatidylserine (didodecanoyl, n-C12:0) in the cytosol. Phosphatidylserine syntase (n-C12:0) (EC 2.7.8.8), encoded by k141_575_106.
- H+ + Phosphatidylserine (didodecanoyl, n-C12:0) => CO2 + Phosphatidylethanolamine (didodecanoyl, n-C12:0) in the cytosol. Phosphatidylserine decarboxylase (n-C12:0) (EC 4.1.1.65), encoded by k141_807_145.
- Dodecanoly-phosphate (n-C12:0) + H2O => Dodecanoate (n-C12:0) + 2 H+ + Phosphate in the cytosol. Acylphosphatase (C12:0), encoded by k141_965_26.
- 2-Acyl-sn-glycero-3-phosphoethanolamine (n-C12:0) + ATP + Dodecanoate (n-C12:0) => AMP + Phosphatidylethanolamine (didodecanoyl, n-C12:0) + Diphosphate in the cytosol. 2-acyl-glycerophospho-ethanolamine acyltransferase (n-C12:0), encoded by k141_601_64.
- 2-Acyl-sn-glycero-3-phosphoglycerol (n-C12:0) + ATP + Dodecanoate (n-C12:0) => AMP + Phosphatidylglycerol (didodecanoyl, n-C12:0) + Diphosphate in the cytosol. 2-acyl-glycerophospho-glycerol acyltransferase (n-C12:0), encoded by k141_601_64.
- H+ + Phosphate + Cis-tetradec-7-enoyl-[acyl-carrier protein] (n-C14:1) => Acyl carrier protein + Tetradecanoyl-phosphate (n-C14:1) in the cytosol. Acyl-(acyl carrier protein):phosphate acyltransferase (C14:1), encoded by k141_814_69 or (k141_814_69 and k141_814_73).
- Glycerol 3-phosphate + Tetradecanoyl-phosphate (n-C14:1) => 1-tetradec-7-enoyl-sn-glycerol 3-phosphate + H+ + Phosphate in the cytosol. Acyl-phosphate:glycerol-3-phosphate acyltransferase (C14:1), encoded by k141_1067_31.
- 1-tetradec-7-enoyl-sn-glycerol 3-phosphate + Cis-tetradec-7-enoyl-[acyl-carrier protein] (n-C14:1) => Acyl carrier protein + 1,2-ditetradec-7-enoyl-sn-glycerol 3-phosphate in the cytosol. 1-tetradec-7-enoyl-sn-glycerol 3-phosphate O-acyltransferase (n-C14:1) (EC 2.3.1.51), encoded by k141_534_13.
- CTP + H+ + 1,2-ditetradec-7-enoyl-sn-glycerol 3-phosphate => CDP-1,2-ditetradec-7-enoylglycerol + Diphosphate in the cytosol. CDP-diacylglycerol synthetase (n-C14:1) (EC 2.7.7.41), encoded by k141_345_26.
- CDP-1,2-ditetradec-7-enoylglycerol + H2O => CMP + 2 H+ + 1,2-ditetradec-7-enoyl-sn-glycerol 3-phosphate in the cytosol. CDP-Diacylglycerol pyrophostatase (n-C14:1) (EC 3.6.1.26), encoded by k141_247_38.
- H2O + 1,2-ditetradec-7-enoyl-sn-glycerol 3-phosphate => 1,2-Diacyl-sn-glycerol (ditetradec-7-enoyl, n-C14:1) + Phosphate in the cytosol. Phosphatidate phosphatase (n-C14:1), encoded by k141_449_89.
- 1,2-Diacyl-sn-glycerol (ditetradec-7-enoyl, n-C14:1) + ATP => ADP + H+ + 1,2-ditetradec-7-enoyl-sn-glycerol 3-phosphate in the cytosol. Diacylglycerol kinase (n-C14:1), encoded by k141_770_2.
- CDP-1,2-ditetradec-7-enoylglycerol + Glycerol 3-phosphate => CMP + H+ + Phosphatidylglycerophosphate (ditetradec-7-enoyl, n-C14:1) in the cytosol. Phosphatidylglycerol synthase (n-C14:1), encoded by k141_949_502.
- H2O + Phosphatidylglycerophosphate (ditetradec-7-enoyl, n-C14:1) => Phosphatidylglycerol (ditetradec-7-enoyl, n-C14:1) + Phosphate in the cytosol. Phosphatidylglycerol phosphate phosphatase (n-C14:1), encoded by k141_449_89.
- CDP-1,2-ditetradec-7-enoylglycerol + L-Serine => CMP + H+ + Phosphatidylserine (ditetradec-7-enoyl, n-C14:1) in the cytosol. Phosphatidylserine syntase (n-C14:1), encoded by k141_575_106.
- H+ + Phosphatidylserine (ditetradec-7-enoyl, n-C14:1) => CO2 + Phosphatidylethanolamine (ditetradec-7-enoyl, n-C14:1) in the cytosol. Phosphatidylserine decarboxylase (n-C14:1), encoded by k141_807_145.
- H2O + Tetradecanoyl-phosphate (n-C14:1) => 2 H+ + Phosphate + Tetradecenoate (n-C14:1) in the cytosol. Acylphosphatase (C14:1), encoded by k141_965_26.
- 2-Acyl-sn-glycero-3-phosphoethanolamine (n-C14:1) + ATP + Tetradecenoate (n-C14:1) => AMP + Phosphatidylethanolamine (ditetradec-7-enoyl, n-C14:1) + Diphosphate in the cytosol. 2-acyl-glycerophospho-ethanolamine acyltransferase (n-C14:1), encoded by k141_601_64.
- 2-Acyl-sn-glycero-3-phosphoglycerol (n-C14:1) + ATP + Tetradecenoate (n-C14:1) => AMP + Phosphatidylglycerol (ditetradec-7-enoyl, n-C14:1) + Diphosphate in the cytosol. 2-acyl-glycerophospho-glycerol acyltransferase (n-C14:1), encoded by k141_601_64.
- H+ + Cis-hexadec-9-enoyl-[acyl-carrier protein] (n-C16:1) + Phosphate => Acyl carrier protein + Hexadecanoyl-phosphate (n-C16:1) in the cytosol. Acyl-(acyl carrier protein):phosphate acyltransferase (C16:1), encoded by k141_814_69 or (k141_814_69 and k141_814_73).
- Glycerol 3-phosphate + Hexadecanoyl-phosphate (n-C16:1) => 1-hexadec-9-enoyl-sn-glycerol 3-phosphate + H+ + Phosphate in the cytosol. Acyl-phosphate:glycerol-3-phosphate acyltransferase (C16:1), encoded by k141_1067_31.
- 1-hexadec-9-enoyl-sn-glycerol 3-phosphate + Cis-hexadec-9-enoyl-[acyl-carrier protein] (n-C16:1) => Acyl carrier protein + 1,2-dihexadec-9-enoyl-sn-glycerol 3-phosphate in the cytosol. 1-hexadec-7-enoyl-sn-glycerol 3-phosphate O-acyltransferase (n-C16:1) (EC 2.3.1.51), encoded by k141_249_27 or k141_534_13.
- CTP + H+ + 1,2-dihexadec-9-enoyl-sn-glycerol 3-phosphate => CDP-1,2-dihexadec-9-enoylglycerol + Diphosphate in the cytosol. CDP-diacylglycerol synthetase (n-C16:1) (EC 2.7.7.41), encoded by k141_345_26.
- CDP-1,2-dihexadec-9-enoylglycerol + H2O => CMP + 2 H+ + 1,2-dihexadec-9-enoyl-sn-glycerol 3-phosphate in the cytosol. CDP-Diacylglycerol pyrophostatase (n-C16:1) (EC 3.6.1.26), encoded by k141_247_38.
- H2O + 1,2-dihexadec-9-enoyl-sn-glycerol 3-phosphate => 1,2-Diacyl-sn-glycerol (dihexadec-9-enoyl, n-C16:1) + Phosphate in the cytosol. Phosphatidate phosphatase (n-C16:1), encoded by k141_449_89.
- 1,2-Diacyl-sn-glycerol (dihexadec-9-enoyl, n-C16:1) + ATP => ADP + H+ + 1,2-dihexadec-9-enoyl-sn-glycerol 3-phosphate in the cytosol. Diacylglycerol kinase (n-C16:1), encoded by k141_770_2.
- CDP-1,2-dihexadec-9-enoylglycerol + Glycerol 3-phosphate => CMP + H+ + Phosphatidylglycerophosphate (dihexadec-9-enoyl, n-C16:1) in the cytosol. Phosphatidylglycerol synthase (n-C16:1) (EC 2.7.8.5), encoded by k141_949_502.
- H2O + Phosphatidylglycerophosphate (dihexadec-9-enoyl, n-C16:1) => Phosphatidylglycerol (dihexadec-9-enoyl, n-C16:1) + Phosphate in the cytosol. Phosphatidylglycerol phosphate phosphatase (n-C16:1) (EC 3.1.3.27), encoded by k141_449_89.
- CDP-1,2-dihexadec-9-enoylglycerol + L-Serine => CMP + H+ + Phosphatidylserine (dihexadec-9-enoyl, n-C16:1) in the cytosol. Phosphatidylserine syntase (n-C16:1) (EC 2.7.8.8), encoded by k141_575_106.
- H+ + Phosphatidylserine (dihexadec-9-enoyl, n-C16:1) => CO2 + Phosphatidylethanolamine (dihexadec-9enoyl, n-C16:1) in the cytosol. Phosphatidylserine decarboxylase (n-C16:1) (EC 4.1.1.65), encoded by k141_807_145.
- H2O + Hexadecanoyl-phosphate (n-C16:1) => 2 H+ + Hexadecenoate (n-C16:1) + Phosphate in the cytosol. Acylphosphatase (C16:1), encoded by k141_965_26.
- 2-Acyl-sn-glycero-3-phosphoethanolamine (n-C16:1) + ATP + Hexadecenoate (n-C16:1) => AMP + Phosphatidylethanolamine (dihexadec-9enoyl, n-C16:1) + Diphosphate in the cytosol. 2-acyl-glycerophospho-ethanolamine acyltransferase (n-C16:1), encoded by k141_601_64.
- 2-Acyl-sn-glycero-3-phosphoglycerol (n-C16:1) + ATP + Hexadecenoate (n-C16:1) => AMP + Phosphatidylglycerol (dihexadec-9-enoyl, n-C16:1) + Diphosphate in the cytosol. 2-acyl-glycerophospho-glycerol acyltransferase (n-C16:1), encoded by k141_601_64.
- Acetol cytosol + H+ + Nicotinamide adenine dinucleotide - reduced => (R)-Propane-1,2-diol + Nicotinamide adenine dinucleotide in the cytosol. Aldose reductase (acetol), encoded by k141_247_15.
- Sn-Glycero-3-phosphocholine + H2O => Choline + Glycerol 3-phosphate + H+ in the cytosol. Glycerophosphodiester phosphodiesterase (Glycerophosphocholine) (EC 3.1.4.2, 3.1.4.46), encoded by k141_249_57 or k141_949_203.
- Dodecanoyl-ACP (n-C12:0ACP) + Glycerol 3-phosphate => 1-dodecanoyl-sn-glycerol 3-phosphate + Acyl carrier protein in the cytosol. Glycerol-3-phosphate acyltransferase (C12:0) (EC 2.3.1.15), encoded by k141_770_1 or k141_814_69 or (k141_770_1 and k141_814_73).
- Glycerol 3-phosphate + Cis-tetradec-7-enoyl-[acyl-carrier protein] (n-C14:1) => 1-tetradec-7-enoyl-sn-glycerol 3-phosphate + Acyl carrier protein in the cytosol. Glycerol-3-phosphate acyltransferase (C14:1) (EC 2.3.1.15), encoded by k141_770_1 or (k141_770_1 and k141_814_73).
- Glycerol 3-phosphate + Cis-hexadec-9-enoyl-[acyl-carrier protein] (n-C16:1) => 1-hexadec-9-enoyl-sn-glycerol 3-phosphate + Acyl carrier protein in the cytosol. Glycerol-3-phosphate acyltransferase (C16:1) (EC 2.3.1.15), encoded by k141_770_1 or k141_814_69 or (k141_770_1 and k141_814_73).
- Dihydroxyacetone phosphate + H+ + Nicotinamide adenine dinucleotide - reduced <=> Glycerol 3-phosphate + Nicotinamide adenine dinucleotide in the cytosol. Glycerol 3 phosphate dehydrogenase  NAD (EC 1.1.1.8, 1.1.1.94), encoded by k141_832_78.
- Glycerol 3-phosphate + Menaquinone 7 => Dihydroxyacetone phosphate + Menaquinol 7 in the cytosol. Glycerol 3 phosphate dehydrogenase  menaquinone 7, encoded by k141_249_73.
- CDP-1,2-ditetradecanoylglycerol + Glycerol 3-phosphate => CMP + H+ + Phosphatidylglycerophosphate (ditetradecanoyl, n-C14:0) in the cytosol. Phosphatidylglycerol synthase (n-C14:0), encoded by k141_949_502.
- H2O + Phosphatidylglycerophosphate (ditetradecanoyl, n-C14:0) => Phosphatidylglycerol (ditetradecanoyl, n-C14:0) + Phosphate in the cytosol. Phosphatidylglycerol phosphate phosphatase (n-C14:0), encoded by k141_449_89.
- CDP-1,2-dihexadecanoylglycerol + Glycerol 3-phosphate => CMP + H+ + Phosphatidylglycerophosphate (dihexadecanoyl, n-C16:0) in the cytosol. Phosphatidylglycerol synthase (n-C16:0) (EC 2.7.8.5), encoded by k141_949_502.
- H2O + Phosphatidylglycerophosphate (dihexadecanoyl, n-C16:0) => Phosphatidylglycerol (dihexadecanoyl, n-C16:0) + Phosphate in the cytosol. Phosphatidylglycerol phosphate phosphatase (n-C16:0) (EC 3.1.3.27), encoded by k141_449_89.
- CDP-1,2-dioctadecanoylglycerol + Glycerol 3-phosphate => CMP + H+ + Phosphatidylglycerophosphate (dioctadecanoyl, n-C18:0) in the cytosol. Phosphatidylglycerol synthase (n-C18:0) (EC 2.7.8.5), encoded by k141_949_502.
- H2O + Phosphatidylglycerophosphate (dioctadecanoyl, n-C18:0) => Phosphatidylglycerol (dioctadecanoyl, n-C18:0) + Phosphate in the cytosol. Phosphatidylglycerol phosphate phosphatase (n-C18:0) (EC 3.1.3.27), encoded by k141_449_89.
- CDP-1,2-dioctadec-11-enoylglycerol + Glycerol 3-phosphate => CMP + H+ + Phosphatidylglycerophosphate (dioctadec-11-enoyl, n-C18:1) in the cytosol. Phosphatidylglycerol synthase (n-C18:1) (EC 2.7.8.5), encoded by k141_949_502.
- H2O + Phosphatidylglycerophosphate (dioctadec-11-enoyl, n-C18:1) => Phosphatidylglycerol (dioctadec-11-enoyl, n-C18:1) + Phosphate in the cytosol. Phosphatidylglycerol phosphate phosphatase (n-C18:1) (EC 3.1.3.27), encoded by k141_449_89.
- Sn-Glycero-3-phosphocholine + H2O => Choline + Glycerol 3-phosphate + H+ in the periplasm. Glycerophosphodiester phosphodiesterase (Glycerophosphocholine) (EC 3.1.4.2, 3.1.4.46), encoded by k141_949_203.
- Glycerophosphoserine + H2O => Glycerol 3-phosphate + H+ + L-Serine in the cytosol. Glycerophosphodiester phosphodiesterase (Glycerophosphoserine) (EC 3.1.4.46), encoded by k141_249_57 or k141_949_203.
- Glycerophosphoserine + H2O => Glycerol 3-phosphate + H+ + L-Serine in the periplasm. Glycerophosphodiester phosphodiesterase (Glycerophosphoserine) (EC 3.1.4.46), encoded by k141_949_203.
- Sn-Glycero-3-phospho-1-inositol + H2O => Glycerol 3-phosphate + H+ + Myo-Inositol in the cytosol. Glycerophosphodiester phosphodiesterase (Glycerophosphoinositol) (EC 3.1.4.44), encoded by k141_249_57 or k141_949_203.
- Sn-Glycero-3-phospho-1-inositol + H2O => Glycerol 3-phosphate + H+ + Myo-Inositol in the periplasm. Glycerophosphodiester phosphodiesterase (Glycerophosphoinositol) (EC 3.1.4.44), encoded by k141_949_203.
- 2-dodecanoyl-sn-glycerol 3-phosphate + H2O => Dodecanoate (n-C12:0) + Glycerol 3-phosphate + 2 H+ in the cytosol. Lysophospholipase L2 (2-acylglycerophosphotidate, n-C12:0) (EC 3.1.1.5), encoded by k141_832_41.
- 2-tetradec-7-enoyl-sn-glycerol 3-phosphate + H2O => Glycerol 3-phosphate + 2 H+ + Tetradecenoate (n-C14:1) in the cytosol. Lysophospholipase L2 (2-acylglycerophosphotidate, n-C14:1) (EC 3.1.1.5), encoded by k141_832_41.
- 2-hexadec-9-enoyl-sn-glycerol 3-phosphate + H2O => Glycerol 3-phosphate + 2 H+ + Hexadecenoate (n-C16:1) in the cytosol. Lysophospholipase L2 (2-acylglycerophosphotidate, n-C16:1), encoded by k141_832_41.
- 2-Acyl-sn-glycero-3-phosphoethanolamine (n-C12:0) + H2O => Dodecanoate (n-C12:0) + Sn-Glycero-3-phosphoethanolamine + H+ in the cytosol. Lysophospholipase L2 (2-acylglycerophosphoethanolamine, n-C12:0), encoded by k141_832_41.
- Sn-Glycero-3-phosphoethanolamine + H2O => Ethanolamine + Glycerol 3-phosphate + H+ in the cytosol. Glycerophosphodiester phosphodiesterase (Glycerophosphoethanolamine) (EC 3.1.4.2, 3.1.4.46), encoded by k141_249_57 or k141_949_203.
- 2-Acyl-sn-glycero-3-phosphoethanolamine (n-C14:1) + H2O => Sn-Glycero-3-phosphoethanolamine + H+ + Tetradecenoate (n-C14:1) in the cytosol. Lysophospholipase L2 (2-acylglycerophosphoethanolamine, n-C14:1), encoded by k141_832_41.
- 2-Acyl-sn-glycero-3-phosphoethanolamine (n-C16:1) + H2O => Sn-Glycero-3-phosphoethanolamine + H+ + Hexadecenoate (n-C16:1) in the cytosol. Lysophospholipase L2 (2-acylglycerophosphoethanolamine, n-C16:1), encoded by k141_832_41.
- 2-Acyl-sn-glycero-3-phosphoglycerol (n-C12:0) + H2O => Dodecanoate (n-C12:0) + Glycerophosphoglycerol + H+ in the cytosol. Lysophospholipase L2 (2-acylglycerophosphoglycerol, n-C12:0), encoded by k141_832_41.
- Glycerophosphoglycerol + H2O => Glycerol 3-phosphate + Glycerol + H+ in the cytosol. Glycerophosphodiester phosphodiesterase (Glycerophosphoglycerol) (EC 3.1.4.46), encoded by k141_249_57 or k141_949_203.
- 2-Acyl-sn-glycero-3-phosphoglycerol (n-C14:1) + H2O => Glycerophosphoglycerol + H+ + Tetradecenoate (n-C14:1) in the cytosol. Lysophospholipase L2 (2-acylglycerophosphoglycerol, n-C14:1), encoded by k141_832_41.
- 2-Acyl-sn-glycero-3-phosphoglycerol (n-C16:1) + H2O => Glycerophosphoglycerol + H+ + Hexadecenoate (n-C16:1) in the cytosol. Lysophospholipase L2 (2-acylglycerophosphoglycerol, n-C16:1), encoded by k141_832_41.
- H2O + Phosphatidylglycerophosphate (didodecanoyl, n-C12:0) => Phosphatidylglycerol (didodecanoyl, n-C12:0) + Phosphate in the periplasm. Phosphatidylglycerol phosphate phosphatase (periplasm, n-C14:0) (EC 3.1.3.27), encoded by k141_449_89.
- 2 Phosphatidylglycerol (didodecanoyl, n-C12:0) <=> Cardiolipin (tetradodecanoyl, n-C12:0) + Glycerol in the periplasm. Cardiolipin synthase (periplasmic, n-C12:0), encoded by k141_1001_3 or k141_449_53.
- Cardiolipin (tetradodecanoyl, n-C12:0) + H2O => H+ + 1,2-didodecanoyl-sn-glycerol 3-phosphate + Phosphatidylglycerol (didodecanoyl, n-C12:0) in the periplasm. Cardiolipin hydrolase (periplasm, n-C12:0), no gene assigned.
- H2O + 1,2-didodecanoyl-sn-glycerol 3-phosphate => 2-dodecanoyl-sn-glycerol 3-phosphate + Dodecanoate (n-C12:0) in the periplasm. Phospholipase A1 (phosphatidate, n-C12:0) (periplasm) (EC 3.1.1.32), encoded by k141_832_45.
- H2O + 1,2-didodecanoyl-sn-glycerol 3-phosphate => 1-dodecanoyl-sn-glycerol 3-phosphate + Dodecanoate (n-C12:0) + H+ in the periplasm. Phospholipase A2 (phosphatidate, n-C12:0) (periplasm) (EC 3.1.1.4), encoded by k141_832_45.
- 1-dodecanoyl-sn-glycerol 3-phosphate + H2O => Dodecanoate (n-C12:0) + Glycerol 3-phosphate + H+ in the periplasm. Lysophospholipase L1 (2-acylglycerophosphotidate, n-C12:0) (periplasm) (EC 3.1.1.5), encoded by k141_576_104.
- H2O + Phosphatidylglycerol (didodecanoyl, n-C12:0) => 2-Acyl-sn-glycero-3-phosphoglycerol (n-C12:0) + Dodecanoate (n-C12:0) + H+ in the periplasm. Phospholipase A1 (phosphatidylglycerol, n-C12:0) (periplasm), encoded by k141_832_45.
- H2O + Phosphatidylglycerol (didodecanoyl, n-C12:0) => 1-Acyl-sn-glycero-3-phosphoglycerol (n-C12:0) + Dodecanoate (n-C12:0) + H+ in the periplasm. Phospholipase A2 (phosphatidylglycerol, n-C12:0) (periplasm), encoded by k141_832_45.
- 1-Acyl-sn-glycero-3-phosphoglycerol (n-C12:0) + H2O => Dodecanoate (n-C12:0) + Glycerophosphoglycerol + H+ in the periplasm. Lysophospholipase L1 (2-acylglycerophosphoglycerol, n-C12:0) (periplasm), encoded by k141_576_104.
- Glycerophosphoglycerol + H2O => Glycerol 3-phosphate + Glycerol + H+ in the periplasm. Glycerophosphodiester phosphodiesterase (Glycerophosphoglycerol) (EC 3.1.4.46), encoded by k141_949_203.
- 2 Phosphatidylglycerol (ditetradecanoyl, n-C14:0) <=> Cardiolipin (tetratetradecanoyl, n-C14:0) + Glycerol in the periplasm. Cardiolipin synthase (periplasmic, n-C14:0), encoded by k141_1001_3 or k141_449_53.
- Cardiolipin (tetratetradecanoyl, n-C14:0) + H2O => H+ + 1,2-ditetradecanoyl-sn-glycerol 3-phosphate + Phosphatidylglycerol (ditetradecanoyl, n-C14:0) in the periplasm. Cardiolipin hydrolase (periplasm, n-C14:0), no gene assigned.
- H2O + 1,2-ditetradecanoyl-sn-glycerol 3-phosphate => 1,2-Diacyl-sn-glycerol (ditetradecanoyl, n-C14:0) + Phosphate in the periplasm. Phosphatidate phosphatase (periplasmic, n-C14:0), encoded by k141_449_89.
- H2O + Phosphatidylglycerol (ditetradecanoyl, n-C14:0) => 2-Acyl-sn-glycero-3-phosphoglycerol (n-C14:0) + H+ + Tetradecanoate (n-C14:0) in the periplasm. Phospholipase A1 (phosphatidylglycerol, n-C14:0) (periplasm), encoded by k141_832_45.
- 2 Phosphatidylglycerol (ditetradec-7-enoyl, n-C14:1) <=> Cardiolipin (tetratetradec-7-enoyl, n-C14:1) + Glycerol in the periplasm. Cardiolipin synthase (periplasmic, n-C14:1), encoded by k141_1001_3 or k141_449_53.
- Cardiolipin (tetratetradec-7-enoyl, n-C14:1) + H2O => H+ + 1,2-ditetradec-7-enoyl-sn-glycerol 3-phosphate + Phosphatidylglycerol (ditetradec-7-enoyl, n-C14:1) in the periplasm. Cardiolipin hydrolase (periplasm, n-C14:1), no gene assigned.
- H2O + 1,2-ditetradec-7-enoyl-sn-glycerol 3-phosphate => 2-tetradec-7-enoyl-sn-glycerol 3-phosphate + Tetradecenoate (n-C14:1) in the periplasm. Phospholipase A1 (phosphatidate, n-C14:1) (periplasm) (EC 3.1.1.32), encoded by k141_832_45.
- H2O + 1,2-ditetradec-7-enoyl-sn-glycerol 3-phosphate => 1-tetradec-7-enoyl-sn-glycerol 3-phosphate + H+ + Tetradecenoate (n-C14:1) in the periplasm. Phospholipase A2 (phosphatidate, n-C14:1) (periplasm) (EC 3.1.1.4), encoded by k141_832_45.
- 1-tetradec-7-enoyl-sn-glycerol 3-phosphate + H2O => Glycerol 3-phosphate + H+ + Tetradecenoate (n-C14:1) in the periplasm. Lysophospholipase L1 (2-acylglycerophosphotidate, n-C14:1) (periplasm) (EC 3.1.1.5), encoded by k141_576_104.
- H2O + Phosphatidylglycerol (ditetradec-7-enoyl, n-C14:1) => 2-Acyl-sn-glycero-3-phosphoglycerol (n-C14:1) + H+ + Tetradecenoate (n-C14:1) in the periplasm. Phospholipase A1 (phosphatidylglycerol, n-C14:1) (periplasm), encoded by k141_832_45.
- H2O + Phosphatidylglycerol (ditetradec-7-enoyl, n-C14:1) => 1-Acyl-sn-glycero-3-phosphoglycerol (n-C14:1) + H+ + Tetradecenoate (n-C14:1) in the periplasm. Phospholipase A2 (phosphatidylglycerol, n-C14:1) (periplasm), encoded by k141_832_45.
- 1-Acyl-sn-glycero-3-phosphoglycerol (n-C14:1) + H2O => Glycerophosphoglycerol + H+ + Tetradecenoate (n-C14:1) in the periplasm. Lysophospholipase L1 (2-acylglycerophosphoglycerol, n-C14:1) (periplasm), encoded by k141_576_104.
- 2 Phosphatidylglycerol (dihexadecanoyl, n-C16:0) <=> Cardiolipin (tetrahexadecanoyl, n-C16:0) + Glycerol in the periplasm. Cardiolipin synthase (periplasmic, n-C16:0), encoded by k141_1001_3 or k141_449_53.
- Cardiolipin (tetrahexadecanoyl, n-C16:0) + H2O => H+ + 1,2-dihexadecanoyl-sn-glycerol 3-phosphate + Phosphatidylglycerol (dihexadecanoyl, n-C16:0) in the periplasm. Cardiolipin hydrolase (periplasm, n-C16:0), no gene assigned.
- H2O + 1,2-dihexadecanoyl-sn-glycerol 3-phosphate => 1,2-Diacyl-sn-glycerol (dihexadecanoyl, n-C16:0) + Phosphate in the periplasm. Phosphatidate phosphatase (periplasmic, n-C16:0) (EC 3.1.3.4), encoded by k141_449_89.
- H2O + Phosphatidylglycerol (dihexadecanoyl, n-C16:0) => 2-Acyl-sn-glycero-3-phosphoglycerol (n-C16:0) + H+ + Hexadecanoate (n-C16:0) in the periplasm. Phospholipase A1 (phosphatidylglycerol, n-C16:0) (periplasm), encoded by k141_832_45.
- 2 Phosphatidylglycerol (dihexadec-9-enoyl, n-C16:1) <=> Cardiolipin (tetrahexadec-9-enoyl, n-C16:1) + Glycerol in the periplasm. Cardiolipin synthase (periplasmic, n-C16:1), encoded by k141_1001_3 or k141_449_53.
- Cardiolipin (tetrahexadec-9-enoyl, n-C16:1) + H2O => H+ + 1,2-dihexadec-9-enoyl-sn-glycerol 3-phosphate + Phosphatidylglycerol (dihexadec-9-enoyl, n-C16:1) in the periplasm. Cardiolipin hydrolase (periplasm, n-C16:1), no gene assigned.
- H2O + 1,2-dihexadec-9-enoyl-sn-glycerol 3-phosphate => 2-hexadec-9-enoyl-sn-glycerol 3-phosphate + Hexadecenoate (n-C16:1) in the periplasm. Phospholipase A1 (phosphatidate, n-C16:1) (periplasm), encoded by k141_832_45.
- H2O + 1,2-dihexadec-9-enoyl-sn-glycerol 3-phosphate => 1-hexadec-9-enoyl-sn-glycerol 3-phosphate + H+ + Hexadecenoate (n-C16:1) in the periplasm. Phospholipase A2 (phosphatidate, n-C16:1) (periplasm), encoded by k141_832_45.
- 1-hexadec-9-enoyl-sn-glycerol 3-phosphate + H2O => Glycerol 3-phosphate + H+ + Hexadecenoate (n-C16:1) in the periplasm. Lysophospholipase L1 (2-acylglycerophosphotidate, n-C16:1) (periplasm), encoded by k141_576_104.
- H2O + Phosphatidylglycerol (dihexadec-9-enoyl, n-C16:1) => 2-Acyl-sn-glycero-3-phosphoglycerol (n-C16:1) + H+ + Hexadecenoate (n-C16:1) in the periplasm. Phospholipase A1 (phosphatidylglycerol, n-C16:1) (periplasm), encoded by k141_832_45.
- H2O + Phosphatidylglycerol (dihexadec-9-enoyl, n-C16:1) => 1-Acyl-sn-glycero-3-phosphoglycerol (n-C16:1) + H+ + Hexadecenoate (n-C16:1) in the periplasm. Phospholipase A2 (phosphatidylglycerol, n-C16:1) (periplasm), encoded by k141_832_45.
- 1-Acyl-sn-glycero-3-phosphoglycerol (n-C16:1) + H2O => Glycerophosphoglycerol + H+ + Hexadecenoate (n-C16:1) in the periplasm. Lysophospholipase L1 (2-acylglycerophosphoglycerol, n-C16:1) (periplasm), encoded by k141_576_104.
- 2 Phosphatidylglycerol (dioctadecanoyl, n-C18:0) <=> Cardiolipin (tetraoctadecanoyl, n-C18:0) + Glycerol in the periplasm. Cardiolipin synthase (periplasmic, n-C18:0), encoded by k141_1001_3 or k141_449_53.
- Cardiolipin (tetraoctadecanoyl, n-C18:0) + H2O => H+ + 1,2-dioctadecanoyl-sn-glycerol 3-phosphate + Phosphatidylglycerol (dioctadecanoyl, n-C18:0) in the periplasm. Cardiolipin hydrolase (periplasm, n-C18:0), no gene assigned.
- H2O + 1,2-dioctadecanoyl-sn-glycerol 3-phosphate => 1,2-Diacyl-sn-glycerol (dioctadecanoyl, n-C18:0) + Phosphate in the periplasm. Phosphatidate phosphatase (periplasmic, n-C18:0), encoded by k141_449_89.
- H2O + Phosphatidylglycerol (dioctadecanoyl, n-C18:0) => 2-Acyl-sn-glycero-3-phosphoglycerol (n-C18:0) + H+ + Octadecanoate (n-C18:0) in the periplasm. Phospholipase A1 (phosphatidylglycerol, n-C18:0) (periplasm), encoded by k141_832_45.
- 2 Phosphatidylglycerol (dioctadec-11-enoyl, n-C18:1) <=> Cardiolipin (tetraoctadec-11-enoyl, n-C18:1) + Glycerol in the periplasm. Cardiolipin synthase (periplasmic, n-C18:1), encoded by k141_1001_3 or k141_449_53.
- Cardiolipin (tetraoctadec-11-enoyl, n-C18:1) + H2O => H+ + 1,2-dioctadec-11-enoyl-sn-glycerol 3-phosphate + Phosphatidylglycerol (dioctadec-11-enoyl, n-C18:1) in the periplasm. Cardiolipin hydrolase (periplasm, n-C18:1), no gene assigned.
- H2O + 1,2-dioctadec-11-enoyl-sn-glycerol 3-phosphate => 1,2-Diacyl-sn-glycerol (dioctadec-11-enoyl, n-C18:1) + Phosphate in the periplasm. Phosphatidate phosphatase (periplasmic, n-C18:1), encoded by k141_449_89.
- H2O + Phosphatidylglycerol (dioctadec-11-enoyl, n-C18:1) => 2-Acyl-sn-glycero-3-phosphoglycerol (n-C18:1) + H+ + Octadecenoate (n-C18:1) in the periplasm. Phospholipase A1 (phosphatidylglycerol, n-C18:1) (periplasm), encoded by k141_832_45.
- H2O + Phosphatidylglycerophosphate (ditetradecanoyl, n-C14:0) => Phosphatidylglycerol (ditetradecanoyl, n-C14:0) + Phosphate in the periplasm. Phosphatidylglycerol phosphate phosphatase (periplasm, n-C14:0), encoded by k141_449_89.
- H2O + Phosphatidylglycerophosphate (ditetradec-7-enoyl, n-C14:1) => Phosphatidylglycerol (ditetradec-7-enoyl, n-C14:1) + Phosphate in the periplasm. Phosphatidylglycerol phosphate phosphatase (periplasm, n-C14:1), encoded by k141_449_89.
- H2O + Phosphatidylglycerophosphate (dihexadecanoyl, n-C16:0) => Phosphatidylglycerol (dihexadecanoyl, n-C16:0) + Phosphate in the periplasm. Phosphatidylglycerol phosphate phosphatase (periplasm, n-C16:0) (EC 3.1.3.27), encoded by k141_449_89.
- H2O + Phosphatidylglycerophosphate (dihexadec-9-enoyl, n-C16:1) => Phosphatidylglycerol (dihexadec-9-enoyl, n-C16:1) + Phosphate in the periplasm. Phosphatidylglycerol phosphate phosphatase (periplasm, n-C16:1) (EC 3.1.3.27), encoded by k141_449_89.
- H2O + Phosphatidylglycerophosphate (dioctadecanoyl, n-C18:0) => Phosphatidylglycerol (dioctadecanoyl, n-C18:0) + Phosphate in the periplasm. Phosphatidylglycerol phosphate phosphatase (periplasm, n-C18:0) (EC 3.1.3.27), encoded by k141_449_89.
- H2O + Phosphatidylglycerophosphate (dioctadec-11-enoyl, n-C18:1) => Phosphatidylglycerol (dioctadec-11-enoyl, n-C18:1) + Phosphate in the periplasm. Phosphatidylglycerol phosphate phosphatase (periplasm, n-C18:1) (EC 3.1.3.27), encoded by k141_449_89.
- H2O + Phosphatidylethanolamine (didodecanoyl, n-C12:0) => 2-Acyl-sn-glycero-3-phosphoethanolamine (n-C12:0) + Dodecanoate (n-C12:0) + H+ in the periplasm. Phospholipase A1 (phosphatidylethanolamine, n-C12:0) (periplasm), encoded by k141_832_45.
- H2O + Phosphatidylethanolamine (ditetradecanoyl, n-C14:0) => 2-Acyl-sn-glycero-3-phosphoethanolamine (n-C14:0) + H+ + Tetradecanoate (n-C14:0) in the periplasm. Phospholipase A1 (phosphatidylethanolamine, n-C14:0) (periplasm), encoded by k141_832_45.
- H2O + Phosphatidylethanolamine (ditetradec-7-enoyl, n-C14:1) => 2-Acyl-sn-glycero-3-phosphoethanolamine (n-C14:1) + H+ + Tetradecenoate (n-C14:1) in the periplasm. Phospholipase A1 (phosphatidylethanolamine, n-C14:1) (periplasm), encoded by k141_832_45.
- H2O + Phosphatidylethanolamine (dihexadecanoyl, n-C16:0) => 2-Acyl-sn-glycero-3-phosphoethanolamine (n-C16:0) + H+ + Hexadecanoate (n-C16:0) in the periplasm. Phospholipase A1 (phosphatidylethanolamine, n-C16:0) (periplasm) (EC 3.1.1.32), encoded by k141_832_45.
- H2O + Phosphatidylethanolamine (dihexadec-9enoyl, n-C16:1) => 2-Acyl-sn-glycero-3-phosphoethanolamine (n-C16:1) + H+ + Hexadecenoate (n-C16:1) in the periplasm. Phospholipase A1 (phosphatidylethanolamine, n-C16:1) (periplasm), encoded by k141_832_45.
- H2O + Phosphatidylethanolamine (dioctadecanoyl, n-C18:0) => 2-Acyl-sn-glycero-3-phosphoethanolamine (n-C18:0) + H+ + Octadecanoate (n-C18:0) in the periplasm. Phospholipase A1 (phosphatidylethanolamine, n-C18:0) (periplasm) (EC 3.1.1.32), encoded by k141_832_45.
- H2O + Phosphatidylethanolamine (dioctadec-11-enoyl, n-C18:1) => 2-Acyl-sn-glycero-3-phosphoethanolamine (n-C18:1) + H+ + Octadecenoate (n-C18:1) in the periplasm. Phospholipase A1 (phosphatidylethanolamine, n-C18:1) (periplasm), encoded by k141_832_45.
- H2O + Phosphatidylethanolamine (didodecanoyl, n-C12:0) => 1-Acyl-sn-glycero-3-phosphoethanolamine (n-C12:0) + Dodecanoate (n-C12:0) + H+ in the periplasm. Phospholipase A2 (phosphatidylethanolamine, n-C12:0) (periplasm), encoded by k141_832_45.
- 1-Acyl-sn-glycero-3-phosphoethanolamine (n-C12:0) + H2O => Dodecanoate (n-C12:0) + Sn-Glycero-3-phosphoethanolamine + H+ in the periplasm. Lysophospholipase L1 (2-acylglycerophosphoethanolamine, n-C12:0) (periplasm), encoded by k141_576_104.
- Sn-Glycero-3-phosphoethanolamine + H2O => Ethanolamine + Glycerol 3-phosphate + H+ in the periplasm. Glycerophosphodiester phosphodiesterase (Glycerophosphoethanolamine) (EC 3.1.4.2, 3.1.4.46), encoded by k141_949_203.
- H2O + Phosphatidylethanolamine (ditetradec-7-enoyl, n-C14:1) => 1-Acyl-sn-glycero-3-phosphoethanolamine (n-C14:1) + H+ + Tetradecenoate (n-C14:1) in the periplasm. Phospholipase A2 (phosphatidylethanolamine, n-C14:1) (periplasm), encoded by k141_832_45.
- 1-Acyl-sn-glycero-3-phosphoethanolamine (n-C14:1) + H2O => Sn-Glycero-3-phosphoethanolamine + H+ + Tetradecenoate (n-C14:1) in the periplasm. Lysophospholipase L1 (2-acylglycerophosphoethanolamine, n-C14:1) (periplasm), encoded by k141_576_104.
- H2O + Phosphatidylethanolamine (dihexadec-9enoyl, n-C16:1) => 1-Acyl-sn-glycero-3-phosphoethanolamine (n-C16:1) + H+ + Hexadecenoate (n-C16:1) in the periplasm. Phospholipase A2 (phosphatidylethanolamine, n-C16:1) (periplasm), encoded by k141_832_45.
- 1-Acyl-sn-glycero-3-phosphoethanolamine (n-C16:1) + H2O => Sn-Glycero-3-phosphoethanolamine + H+ + Hexadecenoate (n-C16:1) in the periplasm. Lysophospholipase L1 (2-acylglycerophosphoethanolamine, n-C16:1) (periplasm), encoded by k141_576_104.
- CDP-1,2-ditetradecanoylglycerol + H2O => CMP + 2 H+ + 1,2-ditetradecanoyl-sn-glycerol 3-phosphate in the cytosol. CDP-Diacylglycerol pyrophostatase (n-C14:0) (EC 3.6.1.26), encoded by k141_247_38.
- CTP + H+ + 1,2-ditetradecanoyl-sn-glycerol 3-phosphate => CDP-1,2-ditetradecanoylglycerol + Diphosphate in the cytosol. CDP-diacylglycerol synthetase (n-C14:0) (EC 2.7.7.41), encoded by k141_345_26.
- H2O + 1,2-ditetradecanoyl-sn-glycerol 3-phosphate => 1,2-Diacyl-sn-glycerol (ditetradecanoyl, n-C14:0) + Phosphate in the cytosol. Phosphatidate phosphatase (n-C14:0), encoded by k141_449_89.
- 1,2-Diacyl-sn-glycerol (ditetradecanoyl, n-C14:0) + ATP => ADP + H+ + 1,2-ditetradecanoyl-sn-glycerol 3-phosphate in the cytosol. Diacylglycerol kinase (n-C14:0), encoded by k141_770_2.
- CDP-1,2-dihexadecanoylglycerol + H2O => CMP + 2 H+ + 1,2-dihexadecanoyl-sn-glycerol 3-phosphate in the cytosol. CDP-Diacylglycerol pyrophostatase (n-C16:0) (EC 3.6.1.26), encoded by k141_247_38.
- CTP + H+ + 1,2-dihexadecanoyl-sn-glycerol 3-phosphate => CDP-1,2-dihexadecanoylglycerol + Diphosphate in the cytosol. CDP-diacylglycerol synthetase (n-C16:0) (EC 2.7.7.41), encoded by k141_345_26.
- H2O + 1,2-dihexadecanoyl-sn-glycerol 3-phosphate => 1,2-Diacyl-sn-glycerol (dihexadecanoyl, n-C16:0) + Phosphate in the cytosol. Phosphatidate phosphatase (n-C16:0) (EC 3.1.3.4), encoded by k141_449_89.
- 1,2-Diacyl-sn-glycerol (dihexadecanoyl, n-C16:0) + ATP => ADP + H+ + 1,2-dihexadecanoyl-sn-glycerol 3-phosphate in the cytosol. Diacylglycerol kinase (n-C16:0) (EC 2.7.1.107), encoded by k141_770_2 or k141_949_360.
- CDP-1,2-dioctadecanoylglycerol + H2O => CMP + 2 H+ + 1,2-dioctadecanoyl-sn-glycerol 3-phosphate in the cytosol. CDP-Diacylglycerol pyrophostatase (n-C18:0) (EC 3.6.1.26), encoded by k141_247_38.
- CTP + H+ + 1,2-dioctadecanoyl-sn-glycerol 3-phosphate => CDP-1,2-dioctadecanoylglycerol + Diphosphate in the cytosol. CDP-diacylglycerol synthetase (n-C18:0) (EC 2.7.7.41), encoded by k141_345_26.
- H2O + 1,2-dioctadecanoyl-sn-glycerol 3-phosphate => 1,2-Diacyl-sn-glycerol (dioctadecanoyl, n-C18:0) + Phosphate in the cytosol. Phosphatidate phosphatase (n-C18:0), encoded by k141_449_89.
- 1,2-Diacyl-sn-glycerol (dioctadecanoyl, n-C18:0) + ATP => ADP + H+ + 1,2-dioctadecanoyl-sn-glycerol 3-phosphate in the cytosol. Diacylglycerol kinase (n-C18:0), encoded by k141_770_2.
- CDP-1,2-dioctadec-11-enoylglycerol + H2O => CMP + 2 H+ + 1,2-dioctadec-11-enoyl-sn-glycerol 3-phosphate in the cytosol. CDP-Diacylglycerol pyrophostatase (n-C18:1) (EC 3.6.1.26), encoded by k141_247_38.
- CTP + H+ + 1,2-dioctadec-11-enoyl-sn-glycerol 3-phosphate => CDP-1,2-dioctadec-11-enoylglycerol + Diphosphate in the cytosol. CDP-diacylglycerol synthetase (n-C18:1) (EC 2.7.7.41), encoded by k141_345_26.
- H2O + 1,2-dioctadec-11-enoyl-sn-glycerol 3-phosphate => 1,2-Diacyl-sn-glycerol (dioctadec-11-enoyl, n-C18:1) + Phosphate in the cytosol. Phosphatidate phosphatase (n-C18:1), encoded by k141_449_89.
- 1,2-Diacyl-sn-glycerol (dioctadec-11-enoyl, n-C18:1) + ATP => ADP + H+ + 1,2-dioctadec-11-enoyl-sn-glycerol 3-phosphate in the cytosol. Diacylglycerol kinase (n-C18:1), encoded by k141_770_2.